One subsystem of ec042 (PaulineGHG/aucomana), a genome-scale metabolic model of an organism or community that the file does not name: 4 reactions and 6 genes.

- 4-aminobutanoate + 2-oxoglutarate ⇌ succinate semialdehyde + L-glutamate in the cytosol. 4-aminobutyrate aminotransferase, encoded by (EC042_1430) or (EC042_2859).
- NAD(P)+ + H2O + L-glutamate ⇌ NAD(P)H + 2-oxoglutarate + ammonium + H+ in the cytosol. L-Glutamate:NAD+ oxidoreductase (deaminating), encoded by EC042_1926.
- H+ + L-glutamate → CO2 + 4-aminobutanoate in the cytosol. glutamate decarboxylase alpha subunit, encoded by (EC042_1625) or (EC042_3812) or (EC042_3812 and EC042_1625).
- succinate semialdehyde + NAD+ + H2O → succinate + NADH + 2 H+ in the cytosol. Succinate-semialdehyde:NAD+ oxidoreductase, encoded by EC042_1428.

Subsystem: GABA shunt